KBase model GCF_000006905.1, a genome-scale metabolic model of Caulobacter vibrioides CB15: subsystems with one or two reactions
The model file names no subsystems; reactions are grouped by the subsystem or pathway that their identifiers have in BiGG, VMH, KEGG or MetaCyc, so a group may be only a fragment of its pathway.

Cysteine Metabolism
1. Sulfate adenyltransferase (rxn09240_c0)
   H2O + ATP + GTP + Sulfate <-> Phosphate + PPi + GDP + H+ + APS  (cytosol)
   Genes: CC_1482 and CC_1483
2. O3-acetyl-L-serine:thiosulfate 2-amino-2-carboxyethyltransferase (reducing, L-cysteine-forming) (rxn05733_c0), EC 2.5.1.47, 2.5.1.49
   H2S2O3 + O-Acetyl-L-serine + trdrd -> Acetate + H+ + Sulfite + L-Cysteine + trdox  (cytosol)
   Genes: CC_3625

Alternate Carbon Metabolism
1. Lactose galactohydrolase (rxn00816_c0), EC 3.2.1.108, 3.2.1.23
   H2O + LACT <-> D-Glucose + Galactose  (cytosol)
   Genes: CC_2801 and CC_0788

superpathway of (Kdo)2-lipid A biosynthesis
1. D-arabinose-5-phosphate aldose-ketose-isomerase (rxn01117_c0), EC 5.3.1.13
   D-Arabinose5-phosphate <-> D-Ribulose5-phosphate  (cytosol)
   Genes: CC_2263

(aminomethyl)phosphonate degradation
1. diphosphate phosphohydrolase (rxn00001_c0), EC 3.6.1.1
   H2O + PPi -> 2 Phosphate + H+  (cytosol)
   Genes: CC_0047

Transport, Vacuolar
1. H2Ot5 (rxn05319_c0)
   H2O [cytosol] -> H2O [extracellular space]
2. L-lysine transport out via proton antiport reversible (rxn05305_c0)
   L-Lysine [cytosol] + H+ [extracellular space] <-> L-Lysine [extracellular space] + H+ [cytosol]
   Genes: CC_0126

Purine and Pyrimidine Biosynthesis
1. dihydroorotic acid (menaquinone-8) (rxn08336_c0), EC 1.3.3.1
   S-Dihydroorotate + Menaquinone 8 -> Orotate + Menaquinol 8  (cytosol)
   Genes: CC_0528

Methane metabolism
1. D-Fructose-1,6-bisphosphate 1-phosphohydrolase (rxn00549_c0), EC 3.1.3.11
   H2O + D-fructose-1,6-bisphosphate -> Phosphate + D-fructose-6-phosphate  (cytosol)
   Genes: CC_1384 or CC_1385
2. D-fructose-1,6-bisphosphate D-glyceraldehyde-3-phosphate-lyase (glycerone-phosphate-forming) (rxn00786_c0), EC 4.1.2.13
   D-fructose-1,6-bisphosphate <-> Glycerone-phosphate + Glyceraldehyde3-phosphate  (cytosol)
   Genes: CC_3250

poly(ribitol phosphate) wall teichoic acid biosynthesis I (B. subtilis)
1. UDP-N-acetyl-D-mannosamine:N-acetyl-beta-D-glucosaminyldiphosphoundecaprenol beta-1,4-N-acetylmannosaminyltransferase (rxn03852_c0), EC 2.4.1.187
   UDP-N-acetyl-D-mannosamine + Undecaprenyl diphospho N-acetyl-glucosamine <-> UDP + N-Acetyl-beta-D-mannosaminyl-1,4-N-acetyl-D- glucosaminyldiphosphoundecaprenol  (cytosol)
   Genes: CC_0095

Cyanoamino acid metabolism
1. (5-Glutamyl)-peptide:amino-acid 5-glutamyltransferase (rxn02791_c0), EC 2.3.2.2
   L-Glutamate + L-3-Cyanoalanine <-> H2O + gamma-Glutamyl-beta-cyanoalanine  (cytosol)
   Genes: CC_0104 and CC_0984 and CC_0531

superpathway of phospholipid biosynthesis I (bacteria)
1. acyl-CoA:sn-glycerol-3-phosphate 1-O-acyltransferase (rxn10204_c0), EC 2.3.1.15
   Glycerol-3-phosphate + strcoa -> CoA + 1-octadecanoyl-sn-glycerol 3-phosphate  (cytosol)
   Genes: CC_1368 and CC_2446

Carbon fixation in photosynthetic organisms
1. Sedoheptulose 1,7-bisphosphate D-glyceraldehyde-3-phosphate-lyase (rxn01334_c0), EC 4.1.2.-, 4.1.2.13
   Sedoheptulose 1,7-bisphosphate <-> Glycerone-phosphate + D-Erythrose4-phosphate  (cytosol)
   Genes: CC_3250
2. D-Fructose 6-phosphate:D-glyceraldehyde-3-phosphate glycolaldehyde transferase (rxn00785_c0), EC 2.2.1.1
   D-fructose-6-phosphate + Glyceraldehyde3-phosphate <-> D-Xylulose5-phosphate + D-Erythrose4-phosphate  (cytosol)
   Genes: CC_3620

Peptidoglycan Metabolism
1. Undecaprenyl-diphospho-N-acetylmuramoyl-(N-acetylglucosamine)- (rxn03406_c0), EC 6.3.1.2
   ATP + NH3 + Undecaprenyl-diphospho-N-acetylmuramoyl-(N-acetylglucosamine)-L-alanyl-D-glutamyl-L-lysyl-D-alanyl-D-alanine -> ADP + Phosphate + H+ + Undecaprenyl-diphospho-N-acetylmuramoyl-(N-acetylglucosamine)-L-alanyl-D-glutaminyl-L-lysyl-D-alanyl-D-alanine  (cytosol)
   Genes: CC_1969

Aminobenzoate degradation
1. Acylamide aminohydrolase (rxn03869_c0), EC 3.5.1.4
   H2O + Benzamide -> NH3 + Benzoate  (cytosol)
   Genes: CC_0828
2. 4-Nitrophenyl phosphate phosphohydrolase (rxn02166_c0), EC 3.1.3.1, 3.1.3.2, 3.1.3.41
   H2O + 4-Nitrophenyl phosphate -> Phosphate + PNP  (cytosol)
   Genes: CC_0786 and CC_1007 and CC_2461

Transport, periplasmatic
1. Uridine permease (rxn05199_c0)
   H+ [extracellular space] + Uridine [extracellular space] <-> H+ [cytosol] + Uridine [cytosol]
   Genes: CC_2089

superoxide radicals degradation
1. Superoxide:superoxide oxidoreductase (rxn00206_c0), EC 1.15.1.1
   2 H+ + 2 O2- -> O2 + H2O2  (cytosol)
   Genes: CC_1777 or CC_3557 or CC_1579

superpathway of chorismate metabolism
1. GTP 7,8-8,9-dihydrolase (rxn00299_c0), EC 3.5.4.16
   H2O + GTP -> Formate + H+ + 7,8-Dihydroneopterin 3'-triphosphate  (cytosol)
   Genes: CC_0459
2. 1,4-dihydroxy-2-naphthoate octaprenyltransferase (rxn08333_c0), EC 2.5.1.74
   1-4-Dihydroxy-2-naphthoate + Farnesylfarnesylgeraniol -> CO2 + PPi + 2-Demethylmenaquinol 8  (cytosol)

Citric Acid Cycle
1. fumarate reductase (rxn08527_c0), EC 1.3.99.1
   Fumarate + Menaquinol 8 <-> Succinate + Menaquinone 8  (cytosol)
   Genes: CC_3527 or (CC_3528 and CC_3529) or (CC_3526 and CC_3527)
2. fumarate reductase (rxn08528_c0), EC 1.3.99.1
   Fumarate + 2-Demethylmenaquinol 8 <-> Succinate + 2-Demethylmenaquinone 8  (cytosol)
   Genes: CC_3527 or (CC_3528 and CC_3529) or (CC_3526 and CC_3527)

Oxidoreduction of electron transfer metabolites
1. NADH dehydrogenase (ubiquinone-8 & 3.5 protons) (rxn10122_c0), EC 1.6.5.3
   NADH [cytosol] + 4.5 H+ [cytosol] + Ubiquinone-8 [cytosol] <-> NAD [cytosol] + 3.5 H+ [extracellular space] + Ubiquinol-8 [cytosol]
   Genes: CC_1940 and CC_1946 and CC_1955 and CC_1942 and CC_1947 and CC_1938 and CC_1952 and CC_1945 and CC_1950 and CC_1937 and CC_1956 and CC_1939 and CC_1941 and CC_1954

rubber biosynthesis
1. Farnesyl diphosphate:Isopentenyl diphosphate farnesyl cistransferase (rxn03843_c0), EC 2.5.1.-
   Isopentenyldiphosphate + Farnesyldiphosphate -> PPi + H+ + trans,trans,cis-Geranylgeranyl diphosphate  (cytosol)
   Genes: CC_1919

Lipid A-core biosynthesis (E. coli K-12)
1. heptosyltransferase I (LPS core synthesis) (rxn08710_c0), EC 2.4.-.-
   3 H+ + kdo2-lipid a + ADP-L-glycero-D-manno-heptose -> ADP + heptosyl-kdo2-lipidA  (cytosol)
2. heptosyltransferase II (LPS core synthesis) (rxn08711_c0), EC 2.-.-.-
   ADP-L-glycero-D-manno-heptose + heptosyl-kdo2-lipidA <-> ADP + heptosyl-heptosyl-kdo2-lipidA  (cytosol)
   Genes: CC_0386 and CC_1051 and CC_3307

formaldehyde oxidation II (glutathione-dependent)
1. S-(hydroxymethyl)glutathione:NADP+ oxidoreductase (rxn04938_c0), EC 1.1.1.284
   NADP + S-(Hydroxymethyl)glutathione <-> NADPH + H+ + S-Formylglutathione  (cytosol)
   Genes: CC_0619 and CC_2738

ATP biosynthesis
1. F(1)-ATPase (rxn10042_c0), EC 3.6.3.14, 7.1.2.2
   ADP [cytosol] + Phosphate [cytosol] + 4 H+ [extracellular space] <-> H2O [cytosol] + ATP [cytosol] + 3 H+ [cytosol]
   Genes: CC_0369 and CC_3449 and CC_3447 and CC_3448 and CC_3445 and CC_3450

adenosylcobalamin biosynthesis II (aerobic)
1. S-adenosyl-L-methionine:uroporphyrinogen-III C-methyltransferase (rxn05005_c0), EC 2.1.1.107
   S-Adenosyl-L-methionine + UroporphyrinogenIII <-> S-Adenosyl-homocysteine + H+ + Precorrin 1  (cytosol)
   Genes: CC_1118 and CC_0618
2. S-adenosyl-L-methionine:precorrin-1 C-methyltransferase (rxn05006_c0), EC 2.1.1.107
   S-Adenosyl-L-methionine + Precorrin 1 <-> S-Adenosyl-homocysteine + Precorrin 2  (cytosol)
   Genes: CC_1118 and CC_0618

Butanoate metabolism
1. Acetoacetate:CoA ligase (AMP-forming) (rxn00988_c0), EC 6.2.1.16
   ATP + CoA + Acetoacetate -> PPi + AMP + H+ + Acetoacetyl-CoA  (cytosol)
   Genes: CC_1801 and CC_1733 and CC_2299 and CC_0966 and CC_2400 and CC_3188 and CC_1321

aerobic respiration I (cytochrome c)
1. fumarate reductase complex (i.e. FRD, involved in anaerobic respiration, repressed in aerobic respiration) (rxn09272_c0), EC 1.3.5.1, 1.3.99.1
   Succinate + Ubiquinone-8 <-> Fumarate + Ubiquinol-8  (cytosol)
   Genes: CC_3527 or (CC_3528 and CC_3529) or (CC_3526 and CC_3527)

long-chain fatty acid activation
1. acyl-coenzyme A ligase (rxn09449_c0), EC 6.2.1.3
   ATP + CoA + ocdca -> PPi + AMP + H+ + strcoa  (cytosol)
   Genes: CC_1801 and CC_2299 and CC_1733 and CC_0966 and CC_2400 and CC_3188 and CC_1321
2. acyl-coenzyme A ligase (rxn05736_c0), EC 6.2.1.3
   ATP + CoA + Myristic acid -> PPi + AMP + H+ + Myristoyl-CoA  (cytosol)
   Genes: CC_1801 and CC_2299 and CC_1733 and CC_0966 and CC_2400 and CC_3188 and CC_1321

L-valine degradation I
1. isobutyryl-CoA dehydrogenase (rxn01924_c0), EC 1.3.8.-
   FADH2 + Methacrylyl-CoA -> FAD + H+ + Isobutyryl-CoA  (cytosol)
   Genes: CC_1350

Valine, leucine, and isoleucine metabolism
1. 3-Hydroxy-2-methylpropanoate:NAD+ oxidoreductase (rxn01480_c0), EC 1.1.1.31
   NAD + 3-Hydroxyisobutyrate <-> NADH + H+ + 3-Oxo-2-methylpropanoate  (cytosol)
   Genes: CC_1354 or (CC_1813 and CC_3189 and CC_0076)
2. 3-isopropylmalate dehydrogenase (rxn13022_c0)
   NAD + 2-Isopropylmalate -> NADH + CO2 + 4MOP  (cytosol)

Carbon fixation pathways in prokaryotes
1. Succinate:(acceptor) oxidoreductase (rxn00288_c0), EC 1.3.99.1
   Fumarate + FADH2 -> FAD + Succinate + H+  (cytosol)
   Genes: CC_3529 or CC_3528 or (CC_3526 and CC_3527)

superpathway of cytosolic glycolysis (plants), pyruvate dehydrogenase and TCA cycle
1. 2-Oxoglutarate dehydrogenase complex (rxn08094_c0), EC 1.2.1.M9, 1.2.4.2, 1.8.1.4
   NAD + CoA + 2-Oxoglutarate <-> NADH + CO2 + Succinyl-CoA  (cytosol)
   Genes: CC_0339 or CC_0342 or CC_0340

Styrene degradation
1. AMID5 (rxn03839_c0), EC 3.5.1.4
   H2O + Acrylamide -> NH3 + Acrylate  (cytosol)
   Genes: CC_0828

Inositol Metabolism
1. rxn03931 (rxn03931_c0), EC 3.7.1.-
   H2O + DKDI -> H+ + DKH  (cytosol)
   Genes: CC_1299

Nucleotide Metabolism
1. adenylate kinase (Inorganic triphosphate) (rxn10052_c0)
   AMP + Triphosphate <-> ADP + PPi  (cytosol)
   Genes: CC_1269

superpathway of histidine, purine, and pyrimidine biosynthesis
1. (S)-dihydroorotate:quinone oxidoreductase (rxn08335_c0), EC 1.3.3.1, 1.3.5.2
   S-Dihydroorotate + Ubiquinone-8 -> Orotate + Ubiquinol-8  (cytosol)
   Genes: CC_0528

Transport, Outer Membrane Porin
1. Potassium uptake (rxn05206_c0), EC 1.A.1.-.-
   K+ [extracellular space] <-> K+ [cytosol]
   Genes: CC_3000

Respiration
1. Ferredoxin:NADP+ oxidoreductase (rxn05937_c0), EC 1.18.1.2
   NADP + H+ + Reducedferredoxin <-> NADPH + Oxidizedferredoxin  (cytosol)
   Genes: CC_3208

pentose phosphate pathway (oxidative branch) I
1. D-glucose-6-phosphate:NADP+ 1-oxidoreductase (rxn00604_c0), EC 1.1.1.363, 1.1.1.49
   NADP + D-glucose-6-phosphate <-> NADPH + H+ + 6-phospho-D-glucono-1-5-lactone  (cytosol)
   Genes: CC_2057

Fatty acid activation
1. fatty-acid--CoA ligase (octadecenoate) (rxn09448_c0)
   ATP + CoA + octadecenoate -> PPi + AMP + Octadecenoyl-CoA  (cytosol)
   Genes: CC_1801 and CC_2299 and CC_1733 and CC_0966 and CC_2400 and CC_3188 and CC_1321

Lipids
1. b-ketoacyl synthetase (n-C14:0) (rxn05744_c0)
   12 NADPH + Acetyl-CoA + 17 H+ + 6 Malonyl-CoA -> 5 H2O + 12 NADP + 7 CoA + 6 CO2 + Myristic acid  (cytosol)

Fatty acid synthesis
1. b-ketoacyl synthetase (n-C18:1) (rxn10030_c0)
   15 NADPH + Acetyl-CoA + 22 H+ + 8 Malonyl-CoA -> 7 H2O + 15 NADP + 9 CoA + 8 CO2 + octadecenoate  (cytosol)

Transport, extracellular
1. calcium transport in/out via proton antiporter (rxn05514_c0), EC 2.A.19.-.-
   Ca2+ [extracellular space] + H+ [cytosol] -> Ca2+ [cytosol] + H+ [extracellular space]

L-lysine biosynthesis I
1. L-Aspartate-4-semialdehyde hydro-lyase (adding pyruvate and cyclizing) (rxn01644_c0), EC 4.2.1.52
   Pyruvate + L-Aspartate4-semialdehyde -> 2 H2O + H+ + Dihydrodipicolinate  (cytosol)

Threonine and Lysine Metabolism
1. diaminopimelate dehydrogenase (rxn10484_c0)
   NADPH + NH3 + 2 H+ + tetrahydrodipicolinate -> NADP + meso-2,6-Diaminopimelate  (cytosol)

Teichoic acid biosynthesis
1. trans-hexaprenyltranstransferase (rxn03891_c0), EC 2.5.1.-, 2.5.1.30
   Isopentenyldiphosphate + all-trans-Hexaprenyl diphosphate -> PPi + H+ + all-trans-Heptaprenyl diphosphate  (cytosol)